Cardiolipin Biosynthesis CL(13:0/a-13:0/i-14:0/24:0) (PW272492)

Organism: Mus musculus
Category: Metabolic
Propagated by homology from PW198002

Description:
Cardiolipin (CL) is an important component of the inner mitochondrial membrane where it constitutes about 20% of the total lipid composition. It is essential for the optimal function of numerous enzymes that are involved in mitochondrial energy metabolism (Wikipedia). Cardiolipin biosynthesis occurs mainly in the mitochondria, but there also exists an alternative synthesis route for CDP-diacylglycerol that takes place in the endoplasmic reticulum. This second route may supplement this pathway. All membrane-localized enzymes are coloured dark green in the image. First, dihydroxyacetone phosphate (or glycerone phosphate) from glycolysis is used by the cytosolic enzyme glycerol-3-phosphate dehydrogenase [NAD(+)] to synthesize sn-glycerol 3-phosphate. Second, the mitochondrial outer membrane enzyme glycerol-3-phosphate acyltransferase esterifies an acyl-group to the sn-1 position of sn-glycerol 3-phosphate to form 1-acyl-sn-glycerol 3-phosphate (lysophosphatidic acid or LPA). Third, the enzyme 1-acyl-sn-glycerol-3-phosphate acyltransferase converts LPA into phosphatidic acid (PA or 1,2-diacyl-sn-glycerol 3-phosphate) by esterifying an acyl-group to the sn-2 position of the glycerol backbone. PA is then transferred to the inner mitochondrial membrane to continue cardiolipin synthesis. Fourth, magnesium-dependent phosphatidate cytidylyltransferase catalyzes the conversion of PA into CDP-diacylglycerol. Fifth, CDP-diacylglycerol--glycerol-3-phosphate 3-phosphatidyltransferase synthesizes phosphatidylglycerophosphate (PGP). Sixth, phosphatidylglycerophosphatase and protein-tyrosine phosphatase dephosphorylates PGP to form phosphatidylglycerol (PG). Last, cardiolipin synthase catalyzes the synthesis of cardiolipin by transferring a phosphatidyl group from a second CDP-diacylglycerol to PG. It requires a divalent metal cation cofactor.

Proteins:
Glycerol-3-phosphate dehydrogenase [NAD(+)], cytoplasmic (Gpd1, P13707); Glycerol-3-phosphate dehydrogenase [NAD(+)], cytoplasmic (Gpd1, Q5DTS5); 1-Acyl-sn-glycerol-3-phosphate acyltransferase epsilon (Agpat5, Q9D1E8); 1-acyl-sn-glycerol-3-phosphate acyltransferase epsilon (Agpat5, Q8CGN6); Phosphatidate cytidylyltransferase 2 (Cds2, Q99L43); Phosphatidate cytidylyltransferase 2 (Cds2, Q6NSU1); CDP-diacylglycerol--glycerol-3-phosphate 3-phosphatidyltransferase, mitochondrial (Pgs1, Q8BHF7); CDP-diacylglycerol--glycerol-3-phosphate 3-phosphatidyltransferase, mitochondrial (Pgs1, Q8R4R7); Phosphatidylglycerophosphatase and protein-tyrosine phosphatase 1 (Ptpmt1, Q66GT5); Phosphatidylglycerophosphatase and protein-tyrosine phosphatase 1 (Ptpmt1, Q9D622); Glycerol-3-phosphate acyltransferase; Cardiolipin synthase

Genes in the diagram:
Gpam, Crls1

Metabolites:
Anteisotridecanoyl-CoA; Coenzyme A; Cytidine monophosphate; Cytidine triphosphate; Dihydroxyacetone phosphate; Glycerol 3-phosphate; Hydrogen Ion; NAD; NADH; PG(16:0/16:0); Phosphate; Pyrophosphate; Tridecanoyl-CoA; Water

Reactions among these elements:
1. Dihydroxyacetone phosphate + NADH => Glycerol 3-phosphate + NAD; enzyme: Glycerol-3-phosphate dehydrogenase [NAD(+)], cytoplasmic (Gpd1)